E. coli iJR904 (bioasp/meneco-pp), a genome-scale metabolic model of an organism or community that the file does not name: subsystems with one or two reactions
The model file names no subsystems; reactions are grouped by the subsystem or pathway that their identifiers have in BiGG, VMH, KEGG or MetaCyc, so a group may be only a fragment of its pathway.

1. Aconitate isomerase (spontaneous), EC 5.3.3.7
   acon-T <=> acon-C  (cytosol)
2. Trans-aconitate methyltransferase, EC 2.1.1.144
   acon-T + S-Adenosyl-L-methionine => E-3-carboxy-2-pentenedioate 6-methyl ester + S-Adenosyl-L-homocysteine  (cytosol)
Subsystem: Alternate Carbon

1. ATP maintenance requirement, EC 3.6.1.15, 3.6.1.3, 3.6.1.5
   ATP C10H12N5O13P3 + H2O => ADP C10H12N5O10P2 + H+ + Phosphate  (cytosol)
2. Nucleoside-triphosphatase (ATP), EC 3.6.1.15, 3.6.1.3, 3.6.1.5
   ATP C10H12N5O13P3 + H2O => ADP C10H12N5O10P2 + H+ + Phosphate  (cytosol)
Subsystem: Biomass and maintenance functions

1. Betaine-aldehyde dehydrogenase, EC 1.2.1.8
   Betaine aldehyde + H2O + NAD+ => 2 H+ + Glycine betaine + NADH  (cytosol)
Subsystem: Glycine, serine and threonine metabolism

1. Betaine-aldehyde dehydrogenase, EC 1.2.1.8
   Betaine aldehyde + H2O + NADP+ => 2 H+ + NADPH + Glycine betaine  (cytosol)
Subsystem: Alternate Carbon and Nitrogen source, Amines and Polyamines Metabolism

1. Catalase, EC 1.11.1.21, 1.11.1.6
   2 Hydrogen peroxide => 2 H2O + O2  (cytosol)
2. Superoxide dismutase, EC 1.15.1.1
   2 H+ + 2 Superoxide anion => Hydrogen peroxide + O2  (cytosol)
Subsystem: ROS Detoxification

1. Cyanide sulfurtransferase, EC 2.8.1.1
   Hydrogen cyanide + Thiosulfate => Sulfite + Thiocyanate + H+  (cytosol)
Subsystem: Sulfite metabolism

1. HCO3 equilibration reaction, EC 4.2.1.1
   CO2 + H2O <=> H+ + Bicarbonate  (cytosol)
Subsystem: Butanoate metabolism

1. HDCOAI
   Hexadecenoyl-CoA (n-C16:1CoA) => Trans-Hexadec-2-enoyl-CoA  (cytosol)
Subsystem: Fatty acid oxidation

1. ICHORSi
   Chorismate => Isochorismate  (cytosol)
Subsystem: Ubiquinone and other terpenoid-quinone biosynthesis

1. MICITD
   Cis-2-Methylaconitate + H2O => Methylisocitrate  (cytosol)
Subsystem: Propanoate metabolism

1. Selenophosphate synthase, EC 2.7.9.3
   ATP C10H12N5O13P3 + H2O + Selenide => Selenophosphate + Phosphate + AMP C10H12N5O7P  (cytosol)
Subsystem: Selenoamino acid metabolism

1. SULRi
   5 H+ + 3 NADPH + Sulfite => Hydrogen sulfide + 3 NADP+ + 3 H2O  (cytosol)
Subsystem: Sulfur metabolism

1. Hydrogen peroxide reductase (thioredoxin), EC 1.11.1.15, 1.11.1.16
   Hydrogen peroxide + Reduced thioredoxin => 2 H2O + Oxidized thioredoxin  (cytosol)
Subsystem: Cofactor and Prosthetic Group Metabolism

1. THRA2i
   athr-L => Acetaldehyde + Glycine  (cytosol)
2. THRAi
   thr-L => Acetaldehyde + Glycine  (cytosol)
Subsystem: Glycine, serine, alanine, and threonine metabolism

1. Uricase, EC 1.7.3.3
   2 H2O + O2 + Urate C5H4N4O3 => CO2 + Hydrogen peroxide + Allantoin  (cytosol)
Subsystem: Nucleotides and nucleic acids